One subsystem of Lactobacillus sp. HMSC073D04 (Tjmoutinho/Lactobacillus), a genome-scale metabolic model of Lactobacillus sp. HMSC073D04: 3 reactions and 5 genes.
The model file names no subsystems; reactions are grouped by the subsystem or pathway that their identifiers have in BiGG, VMH, KEGG or MetaCyc, so a group may be only a fragment of its pathway.

1. glycerol:NAD+ 2-oxidoreductase, EC 1.1.1.6
   NAD + Glycerol ⇌ NADH + H+ + Glycerone  (cytosol)
   Genes: 1739528_._3_._peg_._261 or 1739528_._3_._peg_._261

2. ATP:glycerol 3-phosphotransferase, EC 2.7.1.30
   ATP + Glycerol ⇌ ADP + H+ + Glycerol-3-phosphate  (cytosol)
   Genes: 1739528_._3_._peg_._1525 or 1739528_._3_._peg_._2832

3. Glycerol:NAD+ oxidoreductase, EC 1.1.1.-, 1.1.1.1, 1.1.1.21
   NAD + Glycerol ⇌ NADH + H+ + D-Glyceraldehyde  (cytosol)
   Genes: 1739528_._3_._peg_._1488 or 1739528_._3_._peg_._2945

Genes: 1739528_._3_._peg_._261, 1739528_._3_._peg_._1525, 1739528_._3_._peg_._2832, 1739528_._3_._peg_._1488, 1739528_._3_._peg_._2945

Subsystem: Glycerolipid metabolism